One subsystem of 47678.1147 (emmamglass/PATHGENN), a genome-scale metabolic model of Bacteroides caccae: 5 reactions and 4 genes.
The model file names no subsystems; reactions are grouped by the subsystem or pathway that their identifiers have in BiGG, VMH, KEGG or MetaCyc, so a group may be only a fragment of its pathway.
Identifiers like laj:A0128_11770 are KEGG genes, often of other species, which seem to stand in for this genome's matching genes.

1. Butanoyl-CoA:oxygen 2-oxidoreductase, EC 1.3.3.6, 1.3.8.1, 1.3.99.-
   Butyryl-CoA + FAD ⇌ Crotonyl-CoA + FADH2  (cytosol)
   Genes: laj:A0128_11770 or ctc:CTC_01387 or dml:Dmul_11600

2. Lauroyl-CoA:(acceptor) 2,3-oxidoreductase, EC 1.3.3.6, 1.3.99.-, 1.3.99.13
   (2E)-Dodecenoyl-CoA + FADH2 → Lauroyl-CoA + FAD  (cytosol)
   Genes: laj:A0128_11770 or dml:Dmul_11600

3. Octanoyl-CoA:oxygen 2-oxidoreductase, EC 1.3.3.6, 1.3.99.-, 1.3.99.13
   (2E)-Octenoyl-CoA + FADH2 → Octanoyl-CoA + FAD  (cytosol)
   Genes: laj:A0128_11770 or dml:Dmul_11600

4. Decanoyl-CoA:(acceptor) 2,3-oxidoreductase, EC 1.3.3.6, 1.3.99.-, 1.3.99.13
   (2E)-Decenoyl-CoA + FADH2 → Decanoyl-CoA + FAD  (cytosol)
   Genes: laj:A0128_11770 or dml:Dmul_11600

5. primary_alcohol:NAD+ oxidoreductase, EC 1.1.1.1, 1.1.1.71
   1-Alcohol + NAD ⇌ RCHO + NADH + H+  (cytosol)
   Genes: bfr:BF1290

Subsystem: Fatty Acid Degradation